Cardiolipin Biosynthesis CL(8:0/i-12:0/a-21:0/a-25:0) (SMP0374904)

Organism: Homo sapiens
Category: Metabolite Pathway / Metabolic

Description:
Cardiolipin (CL) is an important component of the inner mitochondrial membrane where it constitutes about 20% of the total lipid composition. It is essential for the optimal function of numerous enzymes that are involved in mitochondrial energy metabolism (Wikipedia). Cardiolipin biosynthesis occurs mainly in the mitochondria, but there also exists an alternative synthesis route for CDP-diacylglycerol that takes place in the endoplasmic reticulum. This second route may supplement this pathway. All membrane-localized enzymes are coloured dark green in the image. First, dihydroxyacetone phosphate (or glycerone phosphate) from glycolysis is used by the cytosolic enzyme glycerol-3-phosphate dehydrogenase [NAD(+)] to synthesize sn-glycerol 3-phosphate. Second, the mitochondrial outer membrane enzyme glycerol-3-phosphate acyltransferase esterifies an acyl-group to the sn-1 position of sn-glycerol 3-phosphate to form 1-acyl-sn-glycerol 3-phosphate (lysophosphatidic acid or LPA). Third, the enzyme 1-acyl-sn-glycerol-3-phosphate acyltransferase converts LPA into phosphatidic acid (PA or 1,2-diacyl-sn-glycerol 3-phosphate) by esterifying an acyl-group to the sn-2 position of the glycerol backbone. PA is then transferred to the inner mitochondrial membrane to continue cardiolipin synthesis. Fourth, magnesium-dependent phosphatidate cytidylyltransferase catalyzes the conversion of PA into CDP-diacylglycerol. Fifth, CDP-diacylglycerol--glycerol-3-phosphate 3-phosphatidyltransferase synthesizes phosphatidylglycerophosphate (PGP). Sixth, phosphatidylglycerophosphatase and protein-tyrosine phosphatase dephosphorylates PGP to form phosphatidylglycerol (PG). Last, cardiolipin synthase catalyzes the synthesis of cardiolipin by transferring a phosphatidyl group from a second CDP-diacylglycerol to PG. It requires a divalent metal cation cofactor.

Proteins:
Glycerol-3-phosphate dehydrogenase [NAD(+)], cytoplasmic (GPD1, P21695); 1-Acyl-sn-glycerol-3-phosphate acyltransferase epsilon (AGPAT5, Q9NUQ2); Phosphatidate cytidylyltransferase 2 (CDS2, O95674); CDP-diacylglycerol--glycerol-3-phosphate 3-phosphatidyltransferase, mitochondrial (PGS1, Q32NB8); Phosphatidylglycerophosphatase and protein-tyrosine phosphatase 1 (PTPMT1, Q8WUK0); Cardiolipin synthase (CRLS1, Q9UJA2); Glycerol-3-phosphate acyltransferase

Genes in the diagram:
GPAM

Metabolites:
CDP-DG(a-21:0/a-25:0); Coenzyme A; Cytidine monophosphate; Cytidine triphosphate; Dihydroxyacetone phosphate; Glycerol 3-phosphate; Hydrogen Ion; Isododecanoyl-CoA; LysoPA(8:0/0:0); NAD; NADH; Octanoyl-CoA; PA(8:0/i-12:0); PG(16:0/16:0); Phosphate; Pyrophosphate; Water

Reactions among these elements:
1. Dihydroxyacetone phosphate + NADH => Glycerol 3-phosphate + NAD; catalysed by Glycerol-3-phosphate dehydrogenase [NAD(+)], cytoplasmic (GPD1)
2. Octanoyl-CoA + Glycerol 3-phosphate => Coenzyme A + LysoPA(8:0/0:0); catalysed by Glycerol-3-phosphate acyltransferase (GPAM)
3. LysoPA(8:0/0:0) + Isododecanoyl-CoA => Coenzyme A + PA(8:0/i-12:0); catalysed by 1-Acyl-sn-glycerol-3-phosphate acyltransferase epsilon

References:
PMID 16678169, PMID 21173190, PMID 22409430, PMID 16460752, PMID 24549054, PMID 7772607, PMID 14702039, PMID 17974005